Inorganic Ion Transport and Metabolism in an organism or community that the file does not name
Subsystem of bin3.fa_assembly.RAST.mdl (vicru93/Community-scale-metabolic-modelling-in-AD), a genome-scale metabolic model of an organism or community that the file does not name. It holds 6 reactions and 11 genes.
The model file names no subsystems; reactions are grouped by the subsystem or pathway that their identifiers have in BiGG, VMH, KEGG or MetaCyc, so a group may be only a fragment of its pathway.

reaction | equation | compartment | EC | gene rule | PMID
Cadmium-translocating P-type ATPase | H2O [cytosol] + ATP [cytosol] + Cd2+ [cytosol] -> ADP [cytosol] + Phosphate [cytosol] + H+ [cytosol] + Cd2+ [extracellular space] | several | 3.6.3.46, 3.6.3.3 | bin3.fa_assembly.RAST.CDS.1494 and bin3.fa_assembly.RAST.CDS.1083 and bin3.fa_assembly.RAST.CDS.1250 | -
zinc transport via ABC system | H2O [cytosol] + ATP [cytosol] + Zn2+ [extracellular space] -> ADP [cytosol] + Phosphate [cytosol] + Zn2+ [cytosol] + H+ [cytosol] | several | 3.A.1.15.-, 7.2.2.s | bin3.fa_assembly.RAST.CDS.313_mRNA and bin3.fa_assembly.RAST.CDS.312_mRNA and bin3.fa_assembly.RAST.CDS.312 and bin3.fa_assembly.RAST.CDS.314 and bin3.fa_assembly.RAST.CDS.313 and bin3.fa_assembly.RAST.CDS.314_mRNA | -
Copper-transporting ATPase | H2O [cytosol] + ATP [cytosol] + Cu2+ [cytosol] -> ADP [cytosol] + Phosphate [cytosol] + Cu2+ [extracellular space] + H+ [cytosol] | several | 3.6.3.4, 3.6.3.- | bin3.fa_assembly.RAST.CDS.1494 and bin3.fa_assembly.RAST.CDS.1083 and bin3.fa_assembly.RAST.CDS.1250 | -
cobalt (Co+2) transport via diffusion (extracellular to periplasm) | Co2+ [cytosol] <-> Co2+ [extracellular space] | several | - | bin3.fa_assembly.RAST.CDS.2848 and bin3.fa_assembly.RAST.CDS.2848_mRNA | -
Mercury (Hg+2) ABC transporter (periplasm) | H2O [cytosol] + ATP [cytosol] + Hg2+ [cytosol] -> ADP [cytosol] + Phosphate [cytosol] + H+ [cytosol] + Hg2+ [extracellular space] | several | - | bin3.fa_assembly.RAST.CDS.1494 and bin3.fa_assembly.RAST.CDS.1083 and bin3.fa_assembly.RAST.CDS.1250 | -
enterobactin Fe(III) binding (spontaneous) | Enterobactin + fe3 <-> Fe-enterochlin | extracellular space | - | - | -